One subsystem of ecModel (SysBioChalmers/EnzymeConstrained_humanModels), a genome-scale metabolic model of Homo sapiens: 3102 reactions and 323 genes (part 7 of 13).

reaction | equation | compartment | EC | gene rule | PMID
(No2) | 4.6296e-05 prot_Q5K4L6 [extracellular] + pmet_HMR_0408 [extracellular] → arachidonate [cytosol] | several | - | SLC27A3 | -
(No3) | 4.6296e-05 prot_Q01469 [extracellular] + pmet_HMR_0408 [extracellular] → arachidonate [cytosol] | several | - | FABP5 | -
(No4) | 4.6296e-05 prot_Q6P1M0 [extracellular] + pmet_HMR_0408 [extracellular] → arachidonate [cytosol] | several | - | SLC27A4 | -
(arm) | behenic acid → pmet_HMR_0312 | extracellular | - | SLC27A1 or SLC27A3 or FABP5 or SLC27A4 | -
(No1) | 4.6296e-05 prot_Q6PCB7 [extracellular] + pmet_HMR_0312 [extracellular] → behenic acid [cytosol] | several | - | SLC27A1 | -
HMR 0317 | ATP [cytosol] + behenic acid [cytosol] + H2O [cytosol] → ADP [cytosol] + behenic acid [extracellular] + Pi [cytosol] | several | - | ABCA1 | -
(No2) | 4.6296e-05 prot_Q5K4L6 [extracellular] + pmet_HMR_0312 [extracellular] → behenic acid [cytosol] | several | - | SLC27A3 | -
(No3) | 4.6296e-05 prot_Q01469 [extracellular] + pmet_HMR_0312 [extracellular] → behenic acid [cytosol] | several | - | FABP5 | -
(No4) | 4.6296e-05 prot_Q6P1M0 [extracellular] + pmet_HMR_0312 [extracellular] → behenic acid [cytosol] | several | - | SLC27A4 | -
(arm) | cerotic acid → pmet_HMR_0340 | extracellular | - | SLC27A1 or SLC27A3 or FABP5 or SLC27A4 | -
(No1) | 4.6296e-05 prot_Q6PCB7 [extracellular] + pmet_HMR_0340 [extracellular] → cerotic acid [cytosol] | several | - | SLC27A1 | -
HMR 0343 | ATP [cytosol] + cerotic acid [cytosol] + H2O [cytosol] → ADP [cytosol] + cerotic acid [extracellular] + Pi [cytosol] | several | - | ABCA1 | -
(No2) | 4.6296e-05 prot_Q5K4L6 [extracellular] + pmet_HMR_0340 [extracellular] → cerotic acid [cytosol] | several | - | SLC27A3 | -
(No3) | 4.6296e-05 prot_Q01469 [extracellular] + pmet_HMR_0340 [extracellular] → cerotic acid [cytosol] | several | - | FABP5 | -
(No4) | 4.6296e-05 prot_Q6P1M0 [extracellular] + pmet_HMR_0340 [extracellular] → cerotic acid [cytosol] | several | - | SLC27A4 | -
(arm) | cis-cetoleic acid → pmet_HMR_0322 | extracellular | - | SLC27A1 or SLC27A3 or FABP5 or SLC27A4 | -
(No1) | 4.6296e-05 prot_Q6PCB7 [extracellular] + pmet_HMR_0322 [extracellular] → cis-cetoleic acid [cytosol] | several | - | SLC27A1 | -
HMR 0325 | ATP [cytosol] + cis-cetoleic acid [cytosol] + H2O [cytosol] → ADP [cytosol] + cis-cetoleic acid [extracellular] + Pi [cytosol] | several | - | ABCA1 | -
(No2) | 4.6296e-05 prot_Q5K4L6 [extracellular] + pmet_HMR_0322 [extracellular] → cis-cetoleic acid [cytosol] | several | - | SLC27A3 | -
(No3) | 4.6296e-05 prot_Q01469 [extracellular] + pmet_HMR_0322 [extracellular] → cis-cetoleic acid [cytosol] | several | - | FABP5 | -
(No4) | 4.6296e-05 prot_Q6P1M0 [extracellular] + pmet_HMR_0322 [extracellular] → cis-cetoleic acid [cytosol] | several | - | SLC27A4 | -
(arm) | cis-erucic acid → pmet_HMR_0318 | extracellular | - | SLC27A1 or SLC27A3 or FABP5 or SLC27A4 | -
(No1) | 4.6296e-05 prot_Q6PCB7 [extracellular] + pmet_HMR_0318 [extracellular] → cis-erucic acid [cytosol] | several | - | SLC27A1 | -
HMR 0321 | ATP [cytosol] + cis-erucic acid [cytosol] + H2O [cytosol] → ADP [cytosol] + cis-erucic acid [extracellular] + Pi [cytosol] | several | - | ABCA1 | -
(No2) | 4.6296e-05 prot_Q5K4L6 [extracellular] + pmet_HMR_0318 [extracellular] → cis-erucic acid [cytosol] | several | - | SLC27A3 | -
(No3) | 4.6296e-05 prot_Q01469 [extracellular] + pmet_HMR_0318 [extracellular] → cis-erucic acid [cytosol] | several | - | FABP5 | -
(No4) | 4.6296e-05 prot_Q6P1M0 [extracellular] + pmet_HMR_0318 [extracellular] → cis-erucic acid [cytosol] | several | - | SLC27A4 | -
(arm) | cis-gondoic acid → pmet_HMR_0292 | extracellular | - | SLC27A1 or SLC27A3 or FABP5 or SLC27A4 | -
(No1) | 4.6296e-05 prot_Q6PCB7 [extracellular] + pmet_HMR_0292 [extracellular] → cis-gondoic acid [cytosol] | several | - | SLC27A1 | -
HMR_0295 | ATP [cytosol] + cis-gondoic acid [cytosol] + H2O [cytosol] → ADP [cytosol] + cis-gondoic acid [extracellular] + Pi [cytosol] | several | - | ABCA1 | -
Transport of 11-Cis-Eicosenoate, Active (arm) | ATP [cytosol] + cis-gondoic acid [extracellular] + H2O [cytosol] → pmet_CE2510ABCt [cytosol] | several | - | SLC27A5 or SLC27A1 or SLC27A3 or SLC27A4 | -
Transport of 11-Cis-Eicosenoate, Active (No1) | 0.00017815 prot_Q9Y2P5 [extracellular] + pmet_CE2510ABCt [cytosol] → ADP [cytosol] + cis-gondoic acid [cytosol] + H+ [cytosol] + Pi [cytosol] | several | - | SLC27A5 | -
Transport of 11-Cis-Eicosenoate, Active (No2) | 4.6296e-05 prot_Q6PCB7 [extracellular] + pmet_CE2510ABCt [cytosol] → ADP [cytosol] + cis-gondoic acid [cytosol] + H+ [cytosol] + Pi [cytosol] | several | - | SLC27A1 | -
Transport of 11-Cis-Eicosenoate, Active (No3) | 4.6296e-05 prot_Q5K4L6 [extracellular] + pmet_CE2510ABCt [cytosol] → ADP [cytosol] + cis-gondoic acid [cytosol] + H+ [cytosol] + Pi [cytosol] | several | - | SLC27A3 | -
Transport of 11-Cis-Eicosenoate, Active (No4) | 4.6296e-05 prot_Q6P1M0 [extracellular] + pmet_CE2510ABCt [cytosol] → ADP [cytosol] + cis-gondoic acid [cytosol] + H+ [cytosol] + Pi [cytosol] | several | - | SLC27A4 | -
(No2) | 4.6296e-05 prot_Q5K4L6 [extracellular] + pmet_HMR_0292 [extracellular] → cis-gondoic acid [cytosol] | several | - | SLC27A3 | -
(No3) | 4.6296e-05 prot_Q01469 [extracellular] + pmet_HMR_0292 [extracellular] → cis-gondoic acid [cytosol] | several | - | FABP5 | -
(No4) | 4.6296e-05 prot_Q6P1M0 [extracellular] + pmet_HMR_0292 [extracellular] → cis-gondoic acid [cytosol] | several | - | SLC27A4 | -
(arm) | cis-vaccenic acid → pmet_HMR_0258 | extracellular | - | SLC27A1 or SLC27A3 or FABP5 or SLC27A4 | -
(No1) | 4.6296e-05 prot_Q6PCB7 [extracellular] + pmet_HMR_0258 [extracellular] → cis-vaccenic acid [cytosol] | several | - | SLC27A1 | -
HMR 0261 | ATP [cytosol] + cis-vaccenic acid [cytosol] + H2O [cytosol] → ADP [cytosol] + cis-vaccenic acid [extracellular] + Pi [cytosol] | several | - | ABCA1 | -
(No2) | 4.6296e-05 prot_Q5K4L6 [extracellular] + pmet_HMR_0258 [extracellular] → cis-vaccenic acid [cytosol] | several | - | SLC27A3 | -
(No3) | 4.6296e-05 prot_Q01469 [extracellular] + pmet_HMR_0258 [extracellular] → cis-vaccenic acid [cytosol] | several | - | FABP5 | -
(No4) | 4.6296e-05 prot_Q6P1M0 [extracellular] + pmet_HMR_0258 [extracellular] → cis-vaccenic acid [cytosol] | several | - | SLC27A4 | -
(arm) | DHA → pmet_HMR_0376 | extracellular | - | SLC27A1 or SLC27A3 or FABP5 or SLC27A4 | -
(No1) | 4.6296e-05 prot_Q6PCB7 [extracellular] + pmet_HMR_0376 [extracellular] → DHA [cytosol] | several | - | SLC27A1 | -
HMR_0379 | ATP [cytosol] + DHA [cytosol] + H2O [cytosol] → ADP [cytosol] + DHA [extracellular] + Pi [cytosol] | several | - | ABCA1 | -
(arm) | DHA + Na+ → pmet_HMR_8945 | extracellular | - | SLC27A1 or SLC27A3 or SLC27A4 | -
(No1) | 4.6296e-05 prot_Q6PCB7 [extracellular] + pmet_HMR_8945 [extracellular] → DHA [cytosol] + Na+ [cytosol] | several | - | SLC27A1 | -
(No2) | 4.6296e-05 prot_Q5K4L6 [extracellular] + pmet_HMR_8945 [extracellular] → DHA [cytosol] + Na+ [cytosol] | several | - | SLC27A3 | -
(No3) | 4.6296e-05 prot_Q6P1M0 [extracellular] + pmet_HMR_8945 [extracellular] → DHA [cytosol] + Na+ [cytosol] | several | - | SLC27A4 | -
(No2) | 4.6296e-05 prot_Q5K4L6 [extracellular] + pmet_HMR_0376 [extracellular] → DHA [cytosol] | several | - | SLC27A3 | -
(No3) | 4.6296e-05 prot_Q01469 [extracellular] + pmet_HMR_0376 [extracellular] → DHA [cytosol] | several | - | FABP5 | -
(No4) | 4.6296e-05 prot_Q6P1M0 [extracellular] + pmet_HMR_0376 [extracellular] → DHA [cytosol] | several | - | SLC27A4 | -
(arm) | dihomo-gamma-linolenate → pmet_HMR_0404 | extracellular | - | SLC27A1 or SLC27A3 or FABP5 or SLC27A4 | -
(No1) | 4.6296e-05 prot_Q6PCB7 [extracellular] + pmet_HMR_0404 [extracellular] → dihomo-gamma-linolenate [cytosol] | several | - | SLC27A1 | -
HMR_0407 | ATP [cytosol] + dihomo-gamma-linolenate [cytosol] + H2O [cytosol] → ADP [cytosol] + dihomo-gamma-linolenate [extracellular] + Pi [cytosol] | several | - | ABCA1 | -
ATP-Binding Cassette (ABC) Tcdb:3.A.1.211.1 | ATP [cytosol] + dihomo-gamma-linolenate [cytosol] + H2O [cytosol] → ADP [cytosol] + dihomo-gamma-linolenate [extracellular] + H+ [cytosol] + Pi [cytosol] | several | 1.3.1.27 | ABCA1 | -
(No2) | 4.6296e-05 prot_Q5K4L6 [extracellular] + pmet_HMR_0404 [extracellular] → dihomo-gamma-linolenate [cytosol] | several | - | SLC27A3 | -
(No3) | 4.6296e-05 prot_Q01469 [extracellular] + pmet_HMR_0404 [extracellular] → dihomo-gamma-linolenate [cytosol] | several | - | FABP5 | -
(No4) | 4.6296e-05 prot_Q6P1M0 [extracellular] + pmet_HMR_0404 [extracellular] → dihomo-gamma-linolenate [cytosol] | several | - | SLC27A4 | -
(arm) | DPA → pmet_HMR_0364 | extracellular | - | SLC27A1 or SLC27A3 or FABP5 or SLC27A4 | -
(No1) | 4.6296e-05 prot_Q6PCB7 [extracellular] + pmet_HMR_0364 [extracellular] → DPA [cytosol] | several | - | SLC27A1 | -
HMR 0367 | ATP [cytosol] + DPA [cytosol] + H2O [cytosol] → ADP [cytosol] + DPA [extracellular] + Pi [cytosol] | several | - | ABCA1 | -
(No2) | 4.6296e-05 prot_Q5K4L6 [extracellular] + pmet_HMR_0364 [extracellular] → DPA [cytosol] | several | - | SLC27A3 | -
(No3) | 4.6296e-05 prot_Q01469 [extracellular] + pmet_HMR_0364 [extracellular] → DPA [cytosol] | several | - | FABP5 | -
(No4) | 4.6296e-05 prot_Q6P1M0 [extracellular] + pmet_HMR_0364 [extracellular] → DPA [cytosol] | several | - | SLC27A4 | -
(arm) | eicosanoate → pmet_HMR_0282 | extracellular | - | SLC27A1 or SLC27A3 or FABP5 or SLC27A4 | -
(No1) | 4.6296e-05 prot_Q6PCB7 [extracellular] + pmet_HMR_0282 [extracellular] → eicosanoate [cytosol] | several | - | SLC27A1 | -
HMR 0287 | ATP [cytosol] + eicosanoate [cytosol] + H2O [cytosol] → ADP [cytosol] + eicosanoate [extracellular] + Pi [cytosol] | several | - | ABCA1 | -
(arm) | eicosanoate + Na+ → pmet_HMR_8942 | extracellular | - | SLC27A1 or SLC27A3 or SLC27A4 | -
(No1) | 4.6296e-05 prot_Q6PCB7 [extracellular] + pmet_HMR_8942 [extracellular] → eicosanoate [cytosol] + Na+ [cytosol] | several | - | SLC27A1 | -
(No2) | 4.6296e-05 prot_Q5K4L6 [extracellular] + pmet_HMR_8942 [extracellular] → eicosanoate [cytosol] + Na+ [cytosol] | several | - | SLC27A3 | -
(No3) | 4.6296e-05 prot_Q6P1M0 [extracellular] + pmet_HMR_8942 [extracellular] → eicosanoate [cytosol] + Na+ [cytosol] | several | - | SLC27A4 | -
(No2) | 4.6296e-05 prot_Q5K4L6 [extracellular] + pmet_HMR_0282 [extracellular] → eicosanoate [cytosol] | several | - | SLC27A3 | -
(No3) | 4.6296e-05 prot_Q01469 [extracellular] + pmet_HMR_0282 [extracellular] → eicosanoate [cytosol] | several | - | FABP5 | -
(No4) | 4.6296e-05 prot_Q6P1M0 [extracellular] + pmet_HMR_0282 [extracellular] → eicosanoate [cytosol] | several | - | SLC27A4 | -
(arm) | elaidate → pmet_HMR_0266 | extracellular | - | SLC27A1 or SLC27A3 or FABP5 or SLC27A4 | -
(No1) | 4.6296e-05 prot_Q6PCB7 [extracellular] + pmet_HMR_0266 [extracellular] → elaidate [cytosol] | several | - | SLC27A1 | -
HMR_0269 | ATP [cytosol] + elaidate [cytosol] + H2O [cytosol] → ADP [cytosol] + elaidate [extracellular] + Pi [cytosol] | several | - | ABCA1 | -
ATP-Binding Cassette (ABC) Tcdb:3.A.1.211.1 | ATP [cytosol] + elaidate [cytosol] + H2O [cytosol] → ADP [cytosol] + elaidate [extracellular] + H+ [cytosol] + Pi [cytosol] | several | 1.3.3.6 | ABCA1 | -
(No2) | 4.6296e-05 prot_Q5K4L6 [extracellular] + pmet_HMR_0266 [extracellular] → elaidate [cytosol] | several | - | SLC27A3 | -
(No3) | 4.6296e-05 prot_Q01469 [extracellular] + pmet_HMR_0266 [extracellular] → elaidate [cytosol] | several | - | FABP5 | -
(No4) | 4.6296e-05 prot_Q6P1M0 [extracellular] + pmet_HMR_0266 [extracellular] → elaidate [cytosol] | several | - | SLC27A4 | -
(arm) | EPA → pmet_HMR_0360 | extracellular | - | SLC27A1 or SLC27A3 or FABP5 or SLC27A4 | -
(No1) | 4.6296e-05 prot_Q6PCB7 [extracellular] + pmet_HMR_0360 [extracellular] → EPA [cytosol] | several | - | SLC27A1 | -
HMR 0363 | ATP [cytosol] + EPA [cytosol] + H2O [cytosol] → ADP [cytosol] + EPA [extracellular] + Pi [cytosol] | several | - | ABCA1 | -
HMR_2575 | EPA [cytosol] → EPA [peroxisome] | several | - | - | -
(reversible) | EPA [peroxisome] → EPA [cytosol] | several | - | - | -
HMR_2564 | EPA [cytosol] → EPA [nucleus] | several | - | - | -
(reversible) | EPA [nucleus] → EPA [cytosol] | several | - | - | -
(No1) | EPA [cytosol] + H+ [cytosol] + NADPH [cytosol] + O2 [cytosol] + 5.2659e-08 prot_P23219 [extracellular] → (18R)-HEPE [cytosol] + H2O [cytosol] + NADP+ [cytosol] | several | - | PTGS1 | -
Transport (ATP-Dependent) into Extracellular Space | (18R)-HEPE [cytosol] + ATP [cytosol] + H2O [cytosol] → ADP [cytosol] + H+ [cytosol] + Pi [cytosol] + (18R)-HEPE [extracellular] | several | 3.6.3.44 | ABCC1 or ABCC4 | -
(No2) | 4.6296e-05 prot_Q5K4L6 [extracellular] + pmet_HMR_0360 [extracellular] → EPA [cytosol] | several | - | SLC27A3 | -
(No3) | 4.6296e-05 prot_Q01469 [extracellular] + pmet_HMR_0360 [extracellular] → EPA [cytosol] | several | - | FABP5 | -
(No4) | 4.6296e-05 prot_Q6P1M0 [extracellular] + pmet_HMR_0360 [extracellular] → EPA [cytosol] | several | - | SLC27A4 | -
(arm) | gamma-linolenate → pmet_HMR_0400 | extracellular | - | SLC27A1 or SLC27A3 or FABP5 or SLC27A4 | -
(No1) | 4.6296e-05 prot_Q6PCB7 [extracellular] + pmet_HMR_0400 [extracellular] → gamma-linolenate [cytosol] | several | - | SLC27A1 | -
HMR_0403 | ATP [cytosol] + gamma-linolenate [cytosol] + H2O [cytosol] → ADP [cytosol] + gamma-linolenate [extracellular] + Pi [cytosol] | several | - | ABCA1 | -
ATP-Binding Cassette (ABC) Tcdb:3.A.1.211.1 | ATP [cytosol] + gamma-linolenate [cytosol] + H2O [cytosol] → ADP [cytosol] + gamma-linolenate [extracellular] + H+ [cytosol] + Pi [cytosol] | several | - | ABCA1 | -
(No2) | 4.6296e-05 prot_Q5K4L6 [extracellular] + pmet_HMR_0400 [extracellular] → gamma-linolenate [cytosol] | several | - | SLC27A3 | -
(No3) | 4.6296e-05 prot_Q01469 [extracellular] + pmet_HMR_0400 [extracellular] → gamma-linolenate [cytosol] | several | - | FABP5 | -
(No4) | 4.6296e-05 prot_Q6P1M0 [extracellular] + pmet_HMR_0400 [extracellular] → gamma-linolenate [cytosol] | several | - | SLC27A4 | -
(arm) | henicosanoic acid → pmet_HMR_0308 | extracellular | - | SLC27A1 or SLC27A3 or FABP5 or SLC27A4 | -
(No1) | 4.6296e-05 prot_Q6PCB7 [extracellular] + pmet_HMR_0308 [extracellular] → henicosanoic acid [cytosol] | several | - | SLC27A1 | -
HMR 0311 | ATP [cytosol] + H2O [cytosol] + henicosanoic acid [cytosol] → ADP [cytosol] + henicosanoic acid [extracellular] + Pi [cytosol] | several | - | ABCA1 | -
(No2) | 4.6296e-05 prot_Q5K4L6 [extracellular] + pmet_HMR_0308 [extracellular] → henicosanoic acid [cytosol] | several | - | SLC27A3 | -
(No3) | 4.6296e-05 prot_Q01469 [extracellular] + pmet_HMR_0308 [extracellular] → henicosanoic acid [cytosol] | several | - | FABP5 | -
(No4) | 4.6296e-05 prot_Q6P1M0 [extracellular] + pmet_HMR_0308 [extracellular] → henicosanoic acid [cytosol] | several | - | SLC27A4 | -
(arm) | lauric acid → pmet_HMR_0187 | extracellular | - | SLC27A1 or SLC27A3 or FABP5 or SLC27A4 | -
(No1) | 4.6296e-05 prot_Q6PCB7 [extracellular] + pmet_HMR_0187 [extracellular] → lauric acid [cytosol] | several | - | SLC27A1 | -
(arm) | ATP + H2O + lauric acid → pmet_HMR_0190 | cytosol | - | CA2 or CA9 or NAE1 or ABCA1 or AP1G1 or CA5B | -
(No1) | 6.6138e-11 prot_P00918 [extracellular] + pmet_HMR_0190 [cytosol] → ADP [cytosol] + lauric acid [extracellular] + Pi [cytosol] | several | - | CA2 | -
(No2) | 6.6138e-11 prot_Q16790 [extracellular] + pmet_HMR_0190 [cytosol] → ADP [cytosol] + lauric acid [extracellular] + Pi [cytosol] | several | - | CA9 | -
(No3) | 6.6138e-11 prot_Q13564 [extracellular] + pmet_HMR_0190 [cytosol] → ADP [cytosol] + lauric acid [extracellular] + Pi [cytosol] | several | - | NAE1 | -
(No4) | 6.6138e-11 prot_O95477 [extracellular] + pmet_HMR_0190 [cytosol] → ADP [cytosol] + lauric acid [extracellular] + Pi [cytosol] | several | - | ABCA1 | -
(No5) | pmet_HMR_0190 [cytosol] + 6.6138e-11 prot_O43747 [extracellular] → ADP [cytosol] + lauric acid [extracellular] + Pi [cytosol] | several | - | AP1G1 | -
(No6) | 6.6138e-11 prot_Q9Y2D0 [extracellular] + pmet_HMR_0190 [cytosol] → ADP [cytosol] + lauric acid [extracellular] + Pi [cytosol] | several | - | CA5B | -
(No2) | 4.6296e-05 prot_Q5K4L6 [extracellular] + pmet_HMR_0187 [extracellular] → lauric acid [cytosol] | several | - | SLC27A3 | -
(No3) | 4.6296e-05 prot_Q01469 [extracellular] + pmet_HMR_0187 [extracellular] → lauric acid [cytosol] | several | - | FABP5 | -
(No4) | 4.6296e-05 prot_Q6P1M0 [extracellular] + pmet_HMR_0187 [extracellular] → lauric acid [cytosol] | several | - | SLC27A4 | -
(arm) | lignocerate → pmet_HMR_0330 | extracellular | - | SLC27A1 or SLC27A3 or FABP5 or SLC27A4 | -
(No1) | 4.6296e-05 prot_Q6PCB7 [extracellular] + pmet_HMR_0330 [extracellular] → lignocerate [cytosol] | several | - | SLC27A1 | -
HMR_0335 | ATP [cytosol] + H2O [cytosol] + lignocerate [cytosol] → ADP [cytosol] + lignocerate [extracellular] + Pi [cytosol] | several | - | ABCA1 | -
(arm) | lignocerate + Na+ → pmet_HMR_8946 | extracellular | - | SLC27A1 or SLC27A3 or SLC27A4 | -
(No1) | 4.6296e-05 prot_Q6PCB7 [extracellular] + pmet_HMR_8946 [extracellular] → lignocerate [cytosol] + Na+ [cytosol] | several | - | SLC27A1 | -
ATP-Binding Cassette (ABC) Tcdb:3.A.1.211.1 | ATP [cytosol] + H2O [cytosol] + lignocerate [cytosol] → ADP [cytosol] + H+ [cytosol] + lignocerate [extracellular] + Pi [cytosol] | several | - | ABCA1 | -
Lignocerate Transport by FATP (No1) | ATP [cytosol] + CoA [cytosol] + lignocerate [extracellular] + 4.6296e-05 prot_Q6PCB7 [extracellular] → AMP [cytosol] + PPi [cytosol] + tetracosanoyl-CoA [cytosol] | several | - | SLC27A1 | -
HMR_3019 | tetracosanoyl-CoA [cytosol] → tetracosanoyl-CoA [peroxisome] | several | - | ABCD1 | -
(reversible) | tetracosanoyl-CoA [peroxisome] → tetracosanoyl-CoA [cytosol] | several | - | ABCD1 | -
(No2) | 4.6296e-05 prot_Q5K4L6 [extracellular] + pmet_HMR_8946 [extracellular] → lignocerate [cytosol] + Na+ [cytosol] | several | - | SLC27A3 | -
(No3) | 4.6296e-05 prot_Q6P1M0 [extracellular] + pmet_HMR_8946 [extracellular] → lignocerate [cytosol] + Na+ [cytosol] | several | - | SLC27A4 | -
(No2) | 4.6296e-05 prot_Q5K4L6 [extracellular] + pmet_HMR_0330 [extracellular] → lignocerate [cytosol] | several | - | SLC27A3 | -
(No3) | 4.6296e-05 prot_Q01469 [extracellular] + pmet_HMR_0330 [extracellular] → lignocerate [cytosol] | several | - | FABP5 | -
(No4) | 4.6296e-05 prot_Q6P1M0 [extracellular] + pmet_HMR_0330 [extracellular] → lignocerate [cytosol] | several | - | SLC27A4 | -
HMR 0019 | cholesterol-ester pool [extracellular] → cholesterol-ester pool [lysosome] | several | - | SCARB1 | -
HMR 3597 | cholesterol-ester pool [lysosome] → cholesterol-ester pool [endoplasmic reticulum] | several | - | - | -
HMR_1082 | leukotriene C4 [cytosol] → leukotriene C4 [extracellular] | several | - | ABCC1 | -
HMR_3858 | D-lactate [extracellular] + H+ [extracellular] → D-lactate [cytosol] + H+ [cytosol] | several | - | SLC16A6 or SLC16A7 or SLC16A3 or SLC16A1 or SLC16A5 | -
HMR_8513 | D-lactate [cytosol] + H+ [cytosol] → D-lactate [mitochondria] + H+ [mitochondria] | several | - | SLC16A1 | -
(reversible) | D-lactate [mitochondria] + H+ [mitochondria] → D-lactate [cytosol] + H+ [cytosol] | several | - | SLC16A1 | -
HMR_4721 | Na+ [extracellular] + pantothenate [extracellular] → Na+ [cytosol] + pantothenate [cytosol] | several | - | SLC5A6 | -
HMR_4873 | NH3 [cytosol] → NH3 [extracellular] | several | - | RHAG | -
HMR_4885 | H2O [cytosol] → H2O [extracellular] | several | - | AQP1 or AQP7B | -
HMR_4896 | O2 [cytosol] → O2 [extracellular] | several | - | - | -
HMR_4911 | 3 Na+ [extracellular] + 2 Pi [extracellular] → 3 Na+ [cytosol] + 2 Pi [cytosol] | several | - | SLC20A1 or SLC20A2 | -
HMR_4912 | 2 Na+ [extracellular] + Pi [extracellular] → 2 Na+ [cytosol] + Pi [cytosol] | several | - | SLC20A1 or SLC20A2 | -
HMR_4919 | CO2 [cytosol] → CO2 [extracellular] | several | - | - | -
HMR_4996 | glucosamine [extracellular] → glucosamine [cytosol] | several | - | SLC2A1 | -
HMR_5021 | ascorbate [extracellular] + Na+ [extracellular] → ascorbate [cytosol] + Na+ [cytosol] | several | - | SLC23A2 | -
HMR_5237 | LDL remnant [extracellular] → LDL remnant [lysosome] | several | - | - | -
HMR_5246 | chylomicron remnant [extracellular] → chylomicron remnant [lysosome] | several | - | LDLR | -
HMR_5303 | ATP [cytosol] → ATP [extracellular] | several | - | - | -
HMR_5328 | aspartate [extracellular] + Na+ [extracellular] → aspartate [cytosol] + Na+ [cytosol] | several | - | SLC1A3 or SLC25A20 | -
HMR_5413 | H+ [extracellular] + Pi [extracellular] → H+ [cytosol] + Pi [cytosol] | several | - | SLC20A1 or SLC20A2 | -
HMR_5430 | H+ [cytosol] + Na+ [extracellular] → H+ [extracellular] + Na+ [cytosol] | several | - | SLC9A1 | -
HMR_5443 | ATP [cytosol] + glutathionyl-leukotriene C4 [cytosol] + H2O [cytosol] → ADP [cytosol] + glutathionyl-leukotriene C4 [extracellular] + Pi [cytosol] | several | - | ABCC5 | -
HMR_5446 | ATP [cytosol] + H2O [cytosol] + urate [cytosol] → ADP [cytosol] + Pi [cytosol] + urate [extracellular] | several | - | ABCC4 | -
HMR_5447 | aspartate [extracellular] + H+ [extracellular] + K+ [cytosol] + 3 Na+ [extracellular] → aspartate [cytosol] + H+ [cytosol] + K+ [extracellular] + 3 Na+ [cytosol] | several | - | SLC1A3 | -
HMR_5451 | 2 Na+ [extracellular] + taurine [extracellular] → 2 Na+ [cytosol] + taurine [cytosol] | several | - | SLC6A6 | -
HMR_5987 | Fe2+ [extracellular] + H+ [extracellular] → Fe2+ [cytosol] + H+ [cytosol] | several | - | SLC11A2 | -
HMR_5420 | Fe2+ [cytosol] → Fe2+ [mitochondria] | several | - | SLC25A37 or SLC25A28 | -
HMR_5993 | citrate [extracellular] + H+ [extracellular] → citrate [cytosol] + H+ [cytosol] | several | - | - | -
HMR_5996 | citrate [extracellular] + 3 Na+ [extracellular] → citrate [cytosol] + 3 Na+ [cytosol] | several | - | SLC7A6 | -
HMR_6275 | ascorbate [extracellular] + 2 Na+ [extracellular] → ascorbate [cytosol] + 2 Na+ [cytosol] | several | - | SLC23A2 | -
HMR_6369 | deoxyinosine [cytosol] → deoxyinosine [extracellular] | several | - | SLC29A1 | -
HMR_6406 | ATP [cytosol] + H2O [cytosol] + lipoic acid [extracellular] + 2 Na+ [extracellular] → ADP [cytosol] + lipoic acid [cytosol] + 2 Na+ [cytosol] + Pi [cytosol] | several | - | SLC5A6 | -
HMR_6439 | gamma-tocotrienol [extracellular] → gamma-tocotrienol [cytosol] | several | - | - | -
HMR_7109 | benzo[a]pyrene [extracellular] → benzo[a]pyrene [cytosol] | several | - | - | -
HMR_7111 | naphthalene [extracellular] → naphthalene [cytosol] | several | - | - | -
HMR_7113 | aflatoxin B1 [extracellular] → aflatoxin B1 [cytosol] | several | - | - | -
HMR_7115 | trichloroethene [extracellular] → trichloroethene [cytosol] | several | - | - | -
HMR_7117 | bromobenzene [extracellular] → bromobenzene [cytosol] | several | - | - | -
HMR_7119 | 7,12-dimethylbenz[a]anthracene [extracellular] → 7,12-dimethylbenz[a]anthracene [cytosol] | several | - | - | -
HMR_7121 | 4-(n-nitrosomethylamino)-1-(3-pyridyl)-1-butanone [extracellular] → 4-(n-nitrosomethylamino)-1-(3-pyridyl)-1-butanone [cytosol] | several | - | - | -
HMR_7123 | 1-nitronaphthalene [extracellular] → 1-nitronaphthalene [cytosol] | several | - | - | -
HMR_7125 | 1,1-dichloroethylene [extracellular] → 1,1-dichloroethylene [cytosol] | several | - | - | -
HMR_7127 | 1,2-dibromoethane [extracellular] → 1,2-dibromoethane [cytosol] | several | - | - | -
HMR_7634 | 3 5-hydroxy-L-tryptophan [cytosol] + 2 ATP [cytosol] + 2 H2O [cytosol] → 3 5-hydroxy-L-tryptophan [extracellular] + 2 ADP [cytosol] + 2 Pi [cytosol] | several | - | SLC18A2 | -
HMR_7645 | D-alanine [extracellular] + H+ [extracellular] → D-alanine [cytosol] + H+ [cytosol] | several | - | SLC36A1 | -
HMR_7646 | D-alanine [cytosol] → D-alanine [peroxisome] | several | - | SLC36A1 | -
HMR_7666 | biotin [extracellular] + H+ [extracellular] → biotin [cytosol] + H+ [cytosol] | several | - | SLC16A1 | -
HMR_7667 | ATP [cytosol] + biotin [extracellular] + H2O [cytosol] + 2 Na+ [extracellular] → ADP [cytosol] + biotin [cytosol] + 2 Na+ [cytosol] + Pi [cytosol] | several | - | SLC5A6 | -
HMR_7904 | Na+ [extracellular] + selenate [extracellular] → Na+ [cytosol] + selenate [cytosol] | several | - | SLC13A1 | -
HMR_8354 | 4-aminobutyrate [extracellular] + H+ [extracellular] → 4-aminobutyrate [cytosol] + H+ [cytosol] | several | - | SLC36A1 | -
HMR_4692 | 4-aminobutyrate [cytosol] → 4-aminobutyrate [mitochondria] | several | - | - | -
(reversible) | 4-aminobutyrate [mitochondria] → 4-aminobutyrate [cytosol] | several | - | - | -
HMR_8612 | aquacob(III)alamin [extracellular] → aquacob(III)alamin [cytosol] | several | - | - | -
HMR_8760 | D-tagatose [extracellular] → D-tagatose [cytosol] | several | - | - | -
HMR_8925 | Na+ [extracellular] + NH3 [cytosol] → Na+ [cytosol] + NH3 [extracellular] | several | - | SLC9A1 | -
HMR_8929 | D-proline [extracellular] + H+ [extracellular] → D-proline [cytosol] + H+ [cytosol] | several | - | SLC36A1 | -
HMR_8930 | ATP [cytosol] + H2O [cytosol] + 2 Na+ [extracellular] + pantothenate [extracellular] → ADP [cytosol] + 2 Na+ [cytosol] + pantothenate [cytosol] + Pi [cytosol] | several | - | SLC5A6 | -
HMR_9607 | 2 Na+ [extracellular] + pantothenate [extracellular] → 2 Na+ [cytosol] + pantothenate [cytosol] | several | - | SLC5A6 | -
HMR 9608 | lipoic acid [extracellular] + 2 Na+ [extracellular] → lipoic acid [cytosol] + 2 Na+ [cytosol] | several | - | SLC5A6 | -
HMR 9609 | biotin [extracellular] + 2 Na+ [extracellular] → biotin [cytosol] + 2 Na+ [cytosol] | several | - | SLC5A6 | -
HMR 9619 | creatinine [extracellular] + H+ [extracellular] → creatinine [cytosol] + H+ [cytosol] | several | - | SLC47A1 | -
HMR_0578 | acyl-CoA-CL pool [cytosol] → acyl-CoA-CL pool [mitochondria] | several | - | - | -
HMR_2116 | vitamin D3 [cytosol] + H+ [inner mitochondria] → H+ [mitochondria] + vitamin D3 [mitochondria] | several | - | FOSL1 | -
HMR_4754 | protoporphyrinogen IX [cytosol] → protoporphyrinogen IX [mitochondria] | several | - | ABCB6 | -
HMR_4914 | CoA [cytosol] → CoA [mitochondria] | several | - | SLC25A16 | -
HMR_4979 | thymine [cytosol] → thymine [mitochondria] | several | - | - | -
HMR_5036 | guanosine [mitochondria] → guanosine [cytosol] | several | - | SLC29A1 | -
HMR_5037 | guanosine [cytosol] → guanosine [extracellular] | several | - | SLC29A1 | -
(reversible) | guanosine [extracellular] → guanosine [cytosol] | several | - | SLC29A1 | -
HMR_7729 | guanosine [cytosol] → guanosine [lysosome] | several | - | SLC29A3 | -
(reversible) | guanosine [lysosome] → guanosine [cytosol] | several | - | SLC29A3 | -
HMR_5043 | Pi [cytosol] + H+ [inner mitochondria] → H+ [mitochondria] + Pi [mitochondria] | several | - | SLC25A3 | -
HMR_5222 | mitoApo-[ACP] [cytosol] → mitoApo-[ACP] [mitochondria] | several | - | - | -
HMR_5225 | STAR [mitochondria] → STAR [cytosol] | several | - | - | -
HMR_6328 | ADP [cytosol] + ATP [mitochondria] → ADP [mitochondria] + ATP [cytosol] | several | - | SLC25A5 or SLC25A4 or ENSG00000169100 | -
HMR_6338 | ATP [mitochondria] + dATP [cytosol] → ATP [cytosol] + dATP [mitochondria] | several | - | SLC25A19 | -
HMR_6339 | ATP [mitochondria] + dGTP [cytosol] → ATP [cytosol] + dGTP [mitochondria] | several | - | SLC25A19 | -
HMR_6340 | ATP [mitochondria] + dUTP [cytosol] → ATP [cytosol] + dUTP [mitochondria] | several | - | SLC25A19 | -
HMR_6341 | ADP [mitochondria] + dATP [cytosol] → ADP [cytosol] + dATP [mitochondria] | several | - | SLC25A19 | -
HMR_6342 | ADP [mitochondria] + dGTP [cytosol] → ADP [cytosol] + dGTP [mitochondria] | several | - | SLC25A19 | -
HMR_6343 | ADP [mitochondria] + dUTP [cytosol] → ADP [cytosol] + dUTP [mitochondria] | several | - | SLC25A19 | -
HMR_6389 | Pi [mitochondria] + sn-glycerol-3-phosphate [cytosol] → Pi [cytosol] + sn-glycerol-3-phosphate [mitochondria] | several | - | SLC37A1 | -
HMR_6431 | 13-carboxy-alpha-tocotrienol [cytosol] → 13-carboxy-alpha-tocotrienol [mitochondria] | several | - | - | -
HMR_6446 | 13-carboxy-gamma-tocotrienol [cytosol] → 13-carboxy-gamma-tocotrienol [mitochondria] | several | - | - | -
HMR_6454 | gamma-carboxyethyl-hydroxychroman [mitochondria] → gamma-carboxyethyl-hydroxychroman [cytosol] | several | - | - | -
HMR_6469 | 13-carboxy-gamma-tocopherol [cytosol] → 13-carboxy-gamma-tocopherol [mitochondria] | several | - | - | -
HMR_6481 | 13-carboxy-alpha-tocopherol [cytosol] → 13-carboxy-alpha-tocopherol [mitochondria] | several | - | - | -
HMR_7638 | H+ [inner mitochondria] → H+ [mitochondria] | several | - | SLC25A14 or UCP3 or UCP2 | -
HMR 7757 | succinyl-CoA [cytosol] + H+ [inner mitochondria] → H+ [mitochondria] + succinyl-CoA [mitochondria] | several | - | DBI | -
HMR_7769 | SAH [cytosol] + SAM [mitochondria] → SAH [mitochondria] + SAM [cytosol] | several | - | SLC25A26 | -
HMR_7833 | ATP [mitochondria] + dTTP [cytosol] → ATP [cytosol] + dTTP [mitochondria] | several | - | SLC25A19 | -
HMR_7834 | ADP [mitochondria] + dTTP [cytosol] → ADP [cytosol] + dTTP [mitochondria] | several | - | SLC25A19 | -
HMR_7845 | ADP [mitochondria] + dCTP [cytosol] → ADP [cytosol] + dCTP [mitochondria] | several | - | SLC25A19 | -
HMR_7846 | ATP [mitochondria] + dCTP [cytosol] → ATP [cytosol] + dCTP [mitochondria] | several | - | SLC25A19 | -
HMR_1286 | leukotriene E4 [cytosol] → leukotriene E4 [peroxisome] | several | - | - | -
HMR_3008 | ATP [cytosol] + H2O [cytosol] + propanoyl-CoA [cytosol] → ADP [cytosol] + Pi [cytosol] + propanoyl-CoA [peroxisome] | several | - | IDH3G or PDZD4 or ABCD1 or SLC6A8 or SSR4 or BCAP31 or PLXNB3 or L1CAM | -
HMR_3017 | (13Z)-eicosenoyl-CoA [cytosol] + ATP [cytosol] + H2O [cytosol] → (13Z)-eicosenoyl-CoA [peroxisome] + ADP [cytosol] + Pi [cytosol] | several | - | IDH3G or PDZD4 or ABCD1 or SLC6A8 or SSR4 or BCAP31 or PLXNB3 or L1CAM | -
HMR_3020 | (15Z)-tetracosenoyl-CoA [cytosol] → (15Z)-tetracosenoyl-CoA [peroxisome] | several | - | ABCD1 | -
HMR 3023 | hexacosenoyl-CoA [cytosol] → hexacosenoyl-CoA [peroxisome] | several | - | ABCD1 | -
HMR_3473 | AMP [peroxisome] + ATP [cytosol] → AMP [cytosol] + ATP [peroxisome] | several | - | SLC25A17 | -
HMR_4277 | NH3 [cytosol] → NH3 [nucleus] | several | - | - | -
HMR_7765 | SAM [cytosol] → SAM [nucleus] | several | - | - | -
HMR_7767 | SAH [cytosol] → SAH [nucleus] | several | - | - | -
HMR_7792 | GTP [cytosol] → GTP [nucleus] | several | - | - | -
HMR_8028 | N6,N6,N6-trimethyl-L-lysine [nucleus] → N6,N6,N6-trimethyl-L-lysine [endoplasmic reticulum] | several | - | - | -
HMR_3987 | chitobiose [extracellular] → chitobiose [lysosome] | several | - | - | -
HMR_4962 | N-acetylglucosamine [lysosome] → N-acetylglucosamine [cytosol] | several | - | - | -
HMR_5047 | Pi [lysosome] → Pi [cytosol] | several | - | SLC25A19 | -
HMR_5048 | arginine [lysosome] → arginine [cytosol] | several | - | SLC36A1 | -
HMR_5049 | asparagine [lysosome] → asparagine [cytosol] | several | - | SLC36A1 | -
HMR_5050 | aspartate [lysosome] → aspartate [cytosol] | several | - | SLC36A1 | -
HMR_5051 | cysteine [lysosome] → cysteine [cytosol] | several | - | SLC36A1 | -
HMR_5052 | glutamine [lysosome] → glutamine [cytosol] | several | - | SLC36A1 | -
HMR_5054 | histidine [lysosome] → histidine [cytosol] | several | - | SLC36A1 | -
HMR_5055 | leucine [lysosome] → leucine [cytosol] | several | - | SLC36A1 | -
HMR_5056 | lysine [lysosome] → lysine [cytosol] | several | - | SLC36A1 | -
HMR_5057 | methionine [lysosome] → methionine [cytosol] | several | - | SLC36A1 | -
HMR_5058 | phenylalanine [lysosome] → phenylalanine [cytosol] | several | - | SLC36A1 | -
HMR_5060 | serine [lysosome] → serine [cytosol] | several | - | SLC36A1 | -
HMR_5061 | tryptophan [lysosome] → tryptophan [cytosol] | several | - | SLC36A1 | -
HMR_5062 | tyrosine [lysosome] → tyrosine [cytosol] | several | - | SLC36A1 | -
HMR_5063 | valine [lysosome] → valine [cytosol] | several | - | SLC36A1 | -
HMR_5065 | isoleucine [lysosome] → isoleucine [cytosol] | several | - | SLC36A1 | -
HMR_5066 | threonine [lysosome] → threonine [cytosol] | several | - | SLC36A1 | -
HMR_5067 | glutamate [lysosome] → glutamate [cytosol] | several | - | SLC36A1 | -
HMR_5199 | antichymotrypsin [extracellular] → antichymotrypsin [lysosome] | several | - | - | -
HMR_5214 | haptoglobin [extracellular] → haptoglobin [lysosome] | several | - | - | -
HMR_5226 | GM2A [cytosol] → GM2A [lysosome] | several | - | - | -
HMR_7224 | heparan sulfate proteoglycan [extracellular] → heparan sulfate proteoglycan [lysosome] | several | - | - | -
HMR_7374 | keratan sulfate I [extracellular] → keratan sulfate I [lysosome] | several | - | - | -
HMR_7454 | keratan sulfate II (core 2-linked) [extracellular] → keratan sulfate II (core 2-linked) [lysosome] | several | - | - | -
HMR_7483 | keratan sulfate II (core 4-linked) [extracellular] → keratan sulfate II (core 4-linked) [lysosome] | several | - | - | -
HMR_7500 | chondroitin sulfate A (GalNAc4S-GlcA) proteoglycan [extracellular] → chondroitin sulfate A (GalNAc4S-GlcA) proteoglycan [lysosome] | several | - | - | -
HMR_7512 | chondroitin sulfate B - dermatan sulfate (IdoA2S-GalNAc4S) proteoglycan [extracellular] → chondroitin sulfate B - dermatan sulfate (IdoA2S-GalNAc4S) proteoglycan [lysosome] | several | - | - | -
HMR_7524 | chondroitin sulfate C (GalNAc6S-GlcA) proteoglycan [extracellular] → chondroitin sulfate C (GalNAc6S-GlcA) proteoglycan [lysosome] | several | - | - | -
HMR_7540 | chondroitin sulfate D (GlcNAc6S-GlcA2S) proteoglycan [extracellular] → chondroitin sulfate D (GlcNAc6S-GlcA2S) proteoglycan [lysosome] | several | - | - | -
HMR_7556 | chondroitin sulfate E (GalNAc4,6diS-GlcA) proteoglycan [extracellular] → chondroitin sulfate E (GalNAc4,6diS-GlcA) proteoglycan [lysosome] | several | - | - | -
HMR_7581 | PA6 [extracellular] → PA6 [lysosome] | several | - | - | -
HMR_7584 | n2m2nmasn [extracellular] → n2m2nmasn [lysosome] | several | - | - | -
HMR 7711 | AMP [cytosol] → AMP [lysosome] | several | - | - | -
HMR 7720 | CMP [cytosol] → CMP [lysosome] | several | - | - | -
HMR_7730 | CoA [cytosol] → CoA [lysosome] | several | - | - | -
HMR_7762 | H2O2 [cytosol] → H2O2 [lysosome] | several | - | - | -
HMR_7799 | ATP [cytosol] + 4 H+ [cytosol] + H2O [cytosol] → ADP [cytosol] + 4 H+ [lysosome] + Pi [cytosol] | several | - | ATP6V0A1 or ATP6V1H or ATP6AP1 or ATP6V0A4 or TCIRG1 or ATP6V0B or ATP6V0D1 or ATP6V0A2 or ATP6V0C | -
HMR_7924 | 10-formyl-THF-glu(7) [cytosol] → 10-formyl-THF-glu(7) [lysosome] | several | - | - | -
HMR_8125 | heptaglutamyl-folate(DHF) [cytosol] → heptaglutamyl-folate(DHF) [lysosome] | several | - | - | -
HMR_8127 | heptaglutamyl-folate(THF) [cytosol] → heptaglutamyl-folate(THF) [lysosome] | several | - | - | -
HMR_0612 | CDP-diacylglycerol-LD-PI pool [lysosome] → CDP-diacylglycerol-LD-PI pool [endoplasmic reticulum] | several | - | - | -
HMR_5251 | PC-LD pool [lysosome] → PC-LD pool [endoplasmic reticulum] | several | - | - | -
(reversible) | PC-LD pool [endoplasmic reticulum] → PC-LD pool [cytosol] | several | - | PCTP | -
HMR_0476 | ATP [cytosol] + H2O [cytosol] + PC-LD pool [cytosol] → ADP [cytosol] + PC-LD pool [extracellular] + Pi [cytosol] | several | - | ABCA1 | -
HMR_0734 | PC-LD pool [cytosol] → PC-LD pool [Golgi apparatus] | several | - | - | -
(reversible) | PC-LD pool [Golgi apparatus] → PC-LD pool [cytosol] | several | - | - | -
HMR_0461 | PC-LD pool [cytosol] → PC-LD pool [endoplasmic reticulum] | several | - | PCTP | -
Phosphatidylcholine Transporter | ATP [cytosol] + H2O [cytosol] + PC-LD pool [cytosol] → ADP [cytosol] + H+ [cytosol] + PC-LD pool [extracellular] + Pi [cytosol] | several | - | ABCA1 | -
Phosphatidylcholine Scramblase | PC-LD pool [cytosol] → PC-LD pool [nucleus] | several | - | - | -
Phosphatidylcholine Scramblase (reversible) | PC-LD pool [nucleus] → PC-LD pool [cytosol] | several | - | - | -
HMR_5252 | PE-LD pool [lysosome] → PE-LD pool [endoplasmic reticulum] | several | - | - | -
HMR_4892 | H2O [cytosol] → H2O [Golgi apparatus] | several | - | - | -
HMR_7201 | Xyl-L-Ser [endoplasmic reticulum] → Xyl-L-Ser [Golgi apparatus] | several | - | - | -
HMR_7743 | GDP [cytosol] + H+ [cytosol] → GDP [Golgi apparatus] + H+ [Golgi apparatus] | several | - | KPNA6 or XPO7 or XPO6 | -
HMR_8793 | PAP [Golgi apparatus] → PAP [cytosol] | several | - | - | -
HMR_8834 | Pi [Golgi apparatus] → Pi [cytosol] | several | - | - | -
HMR_7307 | (alpha-D-mannosyl)8-beta-D-mannosyl-diacetylchitobiosyl-L-asparagine (protein) [endoplasmic reticulum] → (alpha-D-mannosyl)8-beta-D-mannosyl-diacetylchitobiosyl-L-asparagine (protein) [Golgi apparatus] | several | - | - | -
HMR_7272 | dolichyl-phosphate-D-mannose [cytosol] → dolichyl-phosphate-D-mannose [endoplasmic reticulum] | several | - | - | -
HMR_7273 | G00006 [cytosol] → G00006 [endoplasmic reticulum] | several | - | - | -
HMR_7766 | SAM [cytosol] → SAM [endoplasmic reticulum] | several | - | - | -
HMR_7789 | FADH2 [cytosol] → FADH2 [endoplasmic reticulum] | several | - | - | -
HMR_8919 | mannose [endoplasmic reticulum] → mannose [cytosol] | several | - | - | -
HMR_4973 | mannose [cytosol] → mannose [extracellular] | several | - | SLC2A1 | -
(reversible) | mannose [extracellular] → mannose [cytosol] | several | - | SLC2A1 | -
5-Hydroxy-L-Tryptophan Secretion via Secretory Vesicle (ATP Driven) | 5-hydroxy-L-tryptophan [cytosol] + ATP [cytosol] + H2O [cytosol] → 5-hydroxy-L-tryptophan [extracellular] + ADP [cytosol] + H+ [cytosol] + Pi [cytosol] | several | 1.13.11.52 | SLC18A2 | -
Biotin Transport via Sodium Symport | ATP [cytosol] + biotin [extracellular] + H2O [cytosol] + Na+ [extracellular] → ADP [cytosol] + biotin [cytosol] + H+ [cytosol] + Na+ [cytosol] + Pi [cytosol] | several | - | SLC5A6 | -
Transport of Lipoate  via Sodium Symport | ATP [cytosol] + H2O [cytosol] + lipoic acid [extracellular] + Na+ [extracellular] → ADP [cytosol] + H+ [cytosol] + lipoic acid [cytosol] + Na+ [cytosol] + Pi [cytosol] | several | - | SLC5A6 | -
Sodium/Ammonium Proton Antiporter | Na+ [cytosol] + NH4+ [extracellular] → Na+ [extracellular] + NH4+ [cytosol] | several | - | SLC9A1 | -

Subsystem: Transport reactions